556499.3 (emmamglass/ProbioticsAndWomensHealth): Citrate cycle (TCA cycle)
Organism: Propionibacterium acidifaciens
9 reactions and 11 genes.
The model file names no subsystems; reactions are grouped by the subsystem or pathway that their identifiers have in BiGG, VMH, KEGG or MetaCyc, so a group may be only a fragment of its pathway.
Gene identifiers with a prefix, such as pacd:EGX94_10590, appear to be sequence matches in KEGG and can belong to other species.

- L-Malate + NAD <=> NADH + Oxaloacetate + H+ in the cytosol. Malate Dehydrogenase (Nad) (EC 1.1.1.299, 1.1.1.37), encoded by pacd:EGX94_10590.
- H2O + Acetyl-CoA + Oxaloacetate => CoA + H+ + Citrate in the cytosol. Citrate Synthase (EC 2.3.3.1, 2.3.3.16, 2.3.3.3), encoded by pacd:EGX94_07270.
- Citrate <=> H2O + cis-Aconitate in the cytosol. Aconitate Hydratase (EC 4.2.1.3, 4.2.1.4), encoded by pacd:EGX94_01155.
- cis-Aconitate + H2O <=> Isocitrate in the cytosol. Aconitate Hydratase, Cytoplasmic, Putative / Citrate Hydro-Lyase/Aconitase, Putative (EC 4.2.1.3), encoded by pacd:EGX94_01155.
- NADP + Isocitrate <=> NADPH + H+ + Oxalosuccinate in the cytosol. Isocitrate:Nadp+ Oxidoreductase (EC 1.1.1.42), encoded by pacd:EGX94_10595.
- Oxalosuccinate + H+ => CO2 + 2-Oxoglutarate in the cytosol. IDH (ambiguous) (EC 1.1.1.42, 4.1.1.-), encoded by pacd:EGX94_10595.
- Succinate + Q <=> QH2 + Fumarate in the cytosol. Complex_II (EC 1.3.5.1), encoded by pacd:EGX94_12045 or pacd:EGX94_12040 or caba:SBC2_75270 or pacd:EGX94_12050.
- L-Malate <=> H2O + Fumarate in the cytosol. Fumarate Hydratase (EC 4.2.1.2), encoded by pacd:EGX94_03330 or ccv:CCV52592_0433.
- Succinyl-CoA + Dihydrolipoamide-E <=> S-Succinyldihydrolipoamide-E + CoA in the cytosol. 2-oxoacid dehydrogenase family protein (EC 2.3.1.61), encoded by pacd:EGX94_02860.

Genes: pacd:EGX94_10590, pacd:EGX94_01155, pacd:EGX94_12045, pacd:EGX94_12040, caba:SBC2_75270, pacd:EGX94_12050, pacd:EGX94_03330, ccv:CCV52592_0433, pacd:EGX94_07270, pacd:EGX94_10595, pacd:EGX94_02860